One subsystem of model_Enovogranatense_root (Grupo-de-Diseno-de-Productos-y-Procesos/GEMs-E.-novogranatense), a genome-scale metabolic model of an organism or community that the file does not name: 4 reactions and 6 genes.
The model file names no subsystems; reactions are grouped by the subsystem or pathway that their identifiers have in BiGG, VMH, KEGG or MetaCyc, so a group may be only a fragment of its pathway.

1. (R)-2,3-dihydroxy-3-methylbutanoate:NADP+ oxidoreductase (isomerizing), EC 1.1.1.86
   NADP + 2,3-dihydroxy-isovalerate ⇌ NADPH + H+ + (2S)-2-hydroxy-2-methyl-3-oxobutanoate  (d0)
   Genes: KAJ8761365.1 or KAJ8761450.1 or KAJ8761452.1

2. 2,3-dihydroxy-3-methylvalerate dehydrogenase (isomerizing), EC 1.1.1.86
   NADP + 2,3-Dihydroxy-3-methylvalerate ⇌ NADPH + H+ + 2-Aceto-2-hydroxybutanoate  (d0)
   Genes: KAJ8761365.1 or KAJ8761450.1 or KAJ8761452.1

3. 2,3-dihydroxy-3-methylbutanoate hydro-lyase (3-methyl-2-oxobutanoate-forming), EC 4.2.1.9
   2,3-dihydroxy-isovalerate ⇌ H2O + 3-Methyl-2-oxobutanoate  (cytosol)
   Genes: KAJ8763879.1 or KAJ8899104.1 or KAJ8899805.1

4. 2,3-dihydroxy-3-methylbutanoate hydro-lyase (3-methyl-2-oxobutanoate-forming), EC 4.2.1.9
   2,3-dihydroxy-isovalerate ⇌ H2O + 3-Methyl-2-oxobutanoate  (d0)
   Genes: KAJ8763879.1 or KAJ8899104.1 or KAJ8899805.1

Genes: KAJ8761365.1, KAJ8761450.1, KAJ8761452.1, KAJ8763879.1, KAJ8899104.1, KAJ8899805.1

Subsystem: superpathway of branched chain amino acid biosynthesis